1538463.5 (emmamglass/ProbioticsAndWomensHealth): Glutathione metabolism
Organism: Nocardia donostiensis
14 reactions and 17 genes.
The model file names no subsystems; reactions are grouped by the subsystem or pathway that their identifiers have in BiGG, VMH, KEGG or MetaCyc, so a group may be only a fragment of its pathway.
The model names genes by KEGG entries, such as ncy:NOCYR_3483. These are probably homologs, not this organism's own genes.

reaction | equation | compartment | EC | gene rule | PMID
(5-Glutamyl)-peptide:amino-acid 5-glutamyltransferase | R-S-Glutathione + H2O ⇌ R-S-Cysteinylglycine + L-Glutamate | cytosol | 2.3.2.2 | ncy:NOCYR_3483 or amd:AMED_0106 | -
Gamma-Glutamylcysteine Synthetase | ATP + L-Glutamate + L-Cysteine → gamma-Glutamylcysteine + ADP + Phosphate + H+ | cytosol | 6.3.2.2 | ncy:NOCYR_5122 or req:REQ_04660 or ncy:NOCYR_4673 or pfla:Pflav_054300 | -
(5-L-Glutamyl)-L-amino-acid 5-glutamyltransferase (cyclizing) | gamma-Glutamylcysteine → 5-Oxoproline + L-Cysteine | cytosol | 2.3.2.4 | mvu:Metvu_1295 | -
L-cysteinylglycine dipeptidase | Cys-Gly + H2O ⇌ Glycine + L-Cysteine | cytosol | 3.4.11.1, 3.4.11.2, 3.4.11.23 | ncy:NOCYR_1331 or nbr:O3I_011320 or spib:G8759_11630 or als:DJ013_14210 | -
Cytosol Aminopeptidase | R-S-Cysteinylglycine + H2O ⇌ R-S-Alanine + Glycine | cytosol | 3.4.11.1, 3.4.11.2, 3.4.11.23 | ncy:NOCYR_1331 or nbr:O3I_011320 or spib:G8759_11630 or als:DJ013_14210 | -
(5-L-Glutamyl)-L-amino-acid 5-glutamyltransferase (cyclizing) | (5-L-Glutamyl)-L-amino acid ⇌ 5-Oxoproline + L-Amino acid | cytosol | 2.3.2.4 | mvu:Metvu_1295 | -
Glutathione:L-Amino-Acid 5-Glutamyltransferase | L-Amino acid + GSH ⇌ (5-L-Glutamyl)-L-amino acid + Cys-Gly | cytosol | 2.3.2.2 | ncy:NOCYR_3483 or amd:AMED_0106 | -
Glutathione Gamma-Glutamylaminopeptidase | H2O + GSH ⇌ L-Glutamate + Cys-Gly | cytosol | 2.3.2.2, 3.4.19.13 | ncy:NOCYR_3483 or amd:AMED_0106 | -
S-adenosylmethioninamine:cadaverine 3-aminopropyltransferase | Cadaverine + S-Adenosylmethioninamine ⇌ Aminopropylcadaverine + H+ + 5-Methylthioadenosine | cytosol | 2.5.1.16 | ncy:NOCYR_3687 or ncy:NOCYR_4108 | -
Isocitrate Dehydrogenase (Nadp+) | NADP + Isocitrate → NADPH + CO2 + 2-Oxoglutarate | cytosol | 1.1.1.42 | ncy:NOCYR_0982 | -
GLUTATHIONE PEROXIDASE 6 | H2O2 + 2 GSH → 2 H2O + Oxidized glutathione | cytosol | 1.11.1.9 | ncy:NOCYR_4382 | -
Glutathione Reductase (Nadph) | NADPH + H+ + Oxidized glutathione ⇌ NADP + 2 GSH | cytosol | 1.6.4.2, 1.8.1.7 | mzh:Mzhil_1631 | -
gamma-L-Glutamyl-L-cysteinyl-glycine:spermidine ligase (ADP-forming) | ATP + GSH + Spermidine → Glutathionylspermidine + ADP + Phosphate + H+ | cytosol | 6.3.1.8, 6.3.1.9 | hav:AT03_19415 | -
gamma-L-Glutamyl-L-cysteinyl-glycine:spermidine amidase | H2O + Glutathionylspermidine ⇌ GSH + Spermidine | cytosol | 3.5.1.-, 3.5.1.78 | hav:AT03_19415 | -